One subsystem of AGORA2 Thermus scotoductus K1 1, a genome-scale metabolic model of Thermus scotoductus K1 1, version 2.01: 89 reactions and 9 genes.

reaction | equation | compartment | EC | gene rule | PMID
14-methyl-hexa-decanoyl-ACP[acyl-carrier-protein] transferase | 14-methyl-hexa-decanoyl-ACP + Coenzyme A ⇌ acyl carrier protein + fa12coa,Anteiso-C17:0 CoA Anteisoheptadecanoyl-CoA | cytosol | 2.3.1.180 | AN926_RS08950 | -
2-methylbutanoyl-CoA[acyl-carrier-protein] transferase | 2-methylbutanoyl-CoA(4-) + acyl carrier protein ⇌ 2-methylbutanoyl-ACP,2-methylbutyryl-ACP + Coenzyme A | cytosol | 2.3.1.180 | AN926_RS08950 | -
12-methyl-tetra-decanoyl-ACP[acyl-carrier-protein] transferase | 12-methyl-tetra-decanoyl-ACP + Coenzyme A ⇌ acyl carrier protein + fa4coa,Anteiso-C15:0 CoA Anteisopentadecanoyl-CoA | cytosol | 2.3.1.180 | AN926_RS08950 | -
2-methylpropionyl-CoA[acyl-carrier-protein] transferase | acyl carrier protein + isobutyryl-CoA(4-) ⇌ 2-methylpropionyl-ACP,isobutyryl-ACP + Coenzyme A | cytosol | 2.3.1.180 | AN926_RS08950 | -
14-methyl-pentadecanoyl-ACP[acyl-carrier-protein] transferase | 14-methyl-pentadecanoyl-ACP + Coenzyme A ⇌ acyl carrier protein + fa6coa,Iso-C16:0 CoA Isohexadecanoyl-CoA | cytosol | 2.3.1.180 | AN926_RS08950 | -
15-methyl-hexa-decanoyl-ACP[acyl-carrier-protein] transferase | 15-methyl-hexa-decanoyl-ACP + Coenzyme A ⇌ acyl carrier protein + fa11coa, Iso-C17:0 CoA Isoheptadecanoyl-CoA | cytosol | 2.3.1.180 | AN926_RS08950 | -
13-methyl-tetra-decanoyl-ACP[acyl-carrier-protein] transferase | 13-methyl-tetra-decanoyl-ACP + Coenzyme A ⇌ acyl carrier protein + fa3coa,Iso-C15:0 CoA Isopentadecanoyl-CoA | cytosol | 2.3.1.180 | AN926_RS08950 | -
12-methyl-tridecanoyl-ACP[acyl-carrier-protein] transferase | 12-methyl-tridecanoyl-ACP + Coenzyme A ⇌ acyl carrier protein + fa1coa,Iso-C14:0 CoA Isotetradecanoyl-CoA | cytosol | 2.3.1.180 | AN926_RS08950 | -
3-methylbutanoyl-CoA[acyl-carrier-protein] transferase | acyl carrier protein + Isovaleryl-CoA ⇌ 3-methylbutanoyl-ACP,isovaleryl-ACP + Coenzyme A | cytosol | 2.3.1.180 | AN926_RS08950 | -
hexadecanoyl-ACP[acyl-carrier-protein] transferase | Coenzyme A + Palmitoyl-ACP (n-C16:0ACP) ⇌ acyl carrier protein + Palmitoyl-CoA (n-C16:0CoA) | cytosol | 2.3.1.180 | AN926_RS08950 | -
stearyl-ACP[acyl-carrier-protein] transferase | Coenzyme A + Octadecanoyl-ACP (n-C18:0ACP) ⇌ acyl carrier protein + Stearoyl-CoA (n-C18:0CoA) | cytosol | 2.3.1.180 | AN926_RS08950 | -
tetradecanoyl-ACP[acyl-carrier-protein] transferase | Coenzyme A + Myristoyl-ACP (n-C14:0ACP) ⇌ acyl carrier protein + Tetradecanoyl-CoA (n-C14:0CoA) | cytosol | 2.3.1.180 | AN926_RS08950 | -
myristoyl-1-acylglycerol-3-phosphate O-acyltransferase | 1-tetradecanoyl-sn-glycerol 3-phosphate + Tetradecanoyl-CoA (n-C14:0CoA) → Coenzyme A + 1,2-ditetradecanoyl-sn-glycerol 3-phosphate | cytosol | 2.3.1.51 | AN926_RS11870 | -
CDP-diacylglycerol synthetase (n-C14:0) | CTP + proton + 1,2-ditetradecanoyl-sn-glycerol 3-phosphate → CDP-1,2-ditetradecanoylglycerol + Diphosphate | cytosol | 2.7.7.41 | AN926_RS03535 | -
stearoyl-1-acylglycerol-3-phosphate O-acyltransferase | 1-octadecanoyl-sn-glycerol 3-phosphate + Stearoyl-CoA (n-C18:0CoA) → Coenzyme A + 1,2-dioctadecanoyl-sn-glycerol 3-phosphate | cytosol | 2.3.1.51 | AN926_RS11870 | -
CDP-diacylglycerol synthetase (n-C18:0) | CTP + proton + 1,2-dioctadecanoyl-sn-glycerol 3-phosphate → CDP-1,2-dioctadecanoylglycerol + Diphosphate | cytosol | 2.7.7.41 | AN926_RS03535 | -
Phosphatidylglycerol synthase (n-C18:0) | CDP-1,2-dioctadecanoylglycerol + Glycerol 3-phosphate → CMP + proton + Phosphatidylglycerophosphate (dioctadecanoyl, n-C18:0) | cytosol | 2.7.8.5 | - | -
phosphatidylglycerol phosphate phosphatase (n-C18:0) | Water + Phosphatidylglycerophosphate (dioctadecanoyl, n-C18:0) → Phosphatidylglycerol (dioctadecanoyl, n-C18:0) + hydrogenphosphate | cytosol | 3.1.3.27 | - | -
stearoyl-cardiolipin synthase | 2 Phosphatidylglycerol (dioctadecanoyl, n-C18:0) ⇌ cardiolipin (tetraoctadecanoyl, n-C18:0) + Glycerol | cytosol | 2.7.8.- | - | -
anteisoheptadecanoyl-cardiolipin synthase | 2 Phosphatidylglycerol (14-methyl-hexadecanoyl, anteiso-C17) ⇌ cardiolipin (14-methyl-hexadecanoyl, anteiso-C17) + Glycerol | cytosol | 2.7.8.- | - | -
isoheptadecanoyl-cardiolipin synthase | 2 Phosphatidylglycerol (15-methyl-hexadecanoyl, iso-C17) ⇌ cardiolipin (15-methyl-hexadecanoyl, iso-C17) + Glycerol | cytosol | 2.7.8.- | - | -
Glycerol Kinase | ATP + Glycerol → ADP + Glycerol 3-phosphate + proton | cytosol | 2.7.1.30 | - | -
glycerol-3-phosphate acyltransferase (C12:0) | Dodecanoyl-ACP (n-C12:0ACP) + Glycerol 3-phosphate → 1-acyl-sn-glycerol 3-phosphate(2-) + acyl carrier protein | cytosol | 2.3.1.15 | (AN926_RS10495 or AN926_RS06720) and AN926_RS07300 | -
1-tetradecanoyl-sn-glycerol 3-phosphate O-acyltransferase (n-C12:0) | 1-acyl-sn-glycerol 3-phosphate(2-) + Dodecanoyl-ACP (n-C12:0ACP) → acyl carrier protein + 1,2-didodecanoyl-sn-glycerol 3-phosphate | cytosol | 2.3.1.51 | AN926_RS11870 | -
CDP-diacylglycerol synthetase (n-C12:0) | CTP + proton + 1,2-didodecanoyl-sn-glycerol 3-phosphate → CDP-1,2-didodecanoylglycerol + Diphosphate | cytosol | 2.7.7.41 | AN926_RS03535 | -
glycerol-3-phosphate acyltransferase (C14:0) | Glycerol 3-phosphate + Myristoyl-ACP (n-C14:0ACP) → 1-tetradecanoyl-sn-glycerol 3-phosphate + acyl carrier protein | cytosol | 2.3.1.15 | AN926_RS07300 and (AN926_RS06720 or AN926_RS10495) | -
1-tetradecanoyl-sn-glycerol 3-phosphate O-acyltransferase (n-C14:0) | 1-tetradecanoyl-sn-glycerol 3-phosphate + Myristoyl-ACP (n-C14:0ACP) → acyl carrier protein + 1,2-ditetradecanoyl-sn-glycerol 3-phosphate | cytosol | 2.3.1.51 | AN926_RS11870 | -
glycerol-3-phosphate acyltransferase (C14:1) | Glycerol 3-phosphate + cis-tetradec-7-enoyl-[acyl-carrier protein] (n-C14:1) → 1-tetradec-7-enoyl-sn-glycerol 3-phosphate + acyl carrier protein | cytosol | 2.3.1.15 | AN926_RS07300 and (AN926_RS06720 or AN926_RS10495) | -
1-tetradec-7-enoyl-sn-glycerol 3-phosphate O-acyltransferase (n-C14:1) | 1-tetradec-7-enoyl-sn-glycerol 3-phosphate + cis-tetradec-7-enoyl-[acyl-carrier protein] (n-C14:1) → acyl carrier protein + 1,2-ditetradec-7-enoyl-sn-glycerol 3-phosphate | cytosol | 2.3.1.51 | AN926_RS11870 | -
CDP-diacylglycerol synthetase (n-C14:1) | CTP + proton + 1,2-ditetradec-7-enoyl-sn-glycerol 3-phosphate → CDP-1,2-ditetradec-7-enoylglycerol + Diphosphate | cytosol | 2.7.7.41 | AN926_RS03535 | -
glycerol-3-phosphate acyltransferase (C16:0) | Glycerol 3-phosphate + Palmitoyl-ACP (n-C16:0ACP) → 1-hexadecanoyl-sn-glycerol 3-phosphate + acyl carrier protein | cytosol | 2.3.1.15 | (AN926_RS06720 or AN926_RS10495) and AN926_RS07300 | -
palmitoyl-1-acylglycerol-3-phosphate O-acyltransferase | 1-hexadecanoyl-sn-glycerol 3-phosphate + Palmitoyl-CoA (n-C16:0CoA) → Coenzyme A + 1,2-dihexadecanoyl-sn-glycerol 3-phosphate | cytosol | 2.3.1.51 | AN926_RS11870 | -
CDP-diacylglycerol synthetase (n-C16:0) | CTP + proton + 1,2-dihexadecanoyl-sn-glycerol 3-phosphate → CDP-1,2-dihexadecanoylglycerol + Diphosphate | cytosol | 2.7.7.41 | AN926_RS03535 | -
1-hexadecanoyl-sn-glycerol 3-phosphate O-acyltransferase (n-C16:0) | 1-hexadecanoyl-sn-glycerol 3-phosphate + Palmitoyl-ACP (n-C16:0ACP) → acyl carrier protein + 1,2-dihexadecanoyl-sn-glycerol 3-phosphate | cytosol | 2.3.1.51 | AN926_RS11870 | -
glycerol-3-phosphate acyltransferase (C16:1) | Glycerol 3-phosphate + cis-hexadec-9-enoyl-[acyl-carrier protein] (n-C16:1) → 1-hexadec-9-enoyl-sn-glycerol 3-phosphate + acyl carrier protein | cytosol | 2.3.1.15 | (AN926_RS06720 or AN926_RS10495) and AN926_RS07300 | -
1-hexadec-7-enoyl-sn-glycerol 3-phosphate O-acyltransferase (n-C16:1) | 1-hexadec-9-enoyl-sn-glycerol 3-phosphate + cis-hexadec-9-enoyl-[acyl-carrier protein] (n-C16:1) → acyl carrier protein + 1,2-dihexadec-9-enoyl-sn-glycerol 3-phosphate | cytosol | 2.3.1.51 | AN926_RS11870 | -
CDP-diacylglycerol synthetase (n-C16:1) | CTP + proton + 1,2-dihexadec-9-enoyl-sn-glycerol 3-phosphate → CDP-1,2-dihexadec-9-enoylglycerol + Diphosphate | cytosol | 2.7.7.41 | AN926_RS03535 | -
glycerol-3-phosphate acyltransferase (C18:0) | Glycerol 3-phosphate + Octadecanoyl-ACP (n-C18:0ACP) → 1-octadecanoyl-sn-glycerol 3-phosphate + acyl carrier protein | cytosol | 2.3.1.15 | (AN926_RS10495 or AN926_RS06720) and AN926_RS07300 | -
1-octadecanoyl-sn-glycerol 3-phosphate O-acyltransferase (n-C18:0) | 1-octadecanoyl-sn-glycerol 3-phosphate + Octadecanoyl-ACP (n-C18:0ACP) → acyl carrier protein + 1,2-dioctadecanoyl-sn-glycerol 3-phosphate | cytosol | 2.3.1.51 | AN926_RS11870 | -
glycerol-3-phosphate acyltransferase (C18:1) | Glycerol 3-phosphate + cis-octadec-11-enoyl-[acyl-carrier protein] (n-C18:1) → 1-octadec-11-enoyl-sn-glycerol 3-phosphate + acyl carrier protein | cytosol | 2.3.1.15 | AN926_RS07300 and (AN926_RS06720 or AN926_RS10495) | -
1-octadec-7-enoyl-sn-glycerol 3-phosphate O-acyltransferase (n-C18:1) | 1-octadec-11-enoyl-sn-glycerol 3-phosphate + cis-octadec-11-enoyl-[acyl-carrier protein] (n-C18:1) → acyl carrier protein + 1,2-dioctadec-11-enoyl-sn-glycerol 3-phosphate | cytosol | 2.3.1.51 | AN926_RS11870 | -
CDP-diacylglycerol synthetase (n-C18:1) | CTP + proton + 1,2-dioctadec-11-enoyl-sn-glycerol 3-phosphate → CDP-1,2-dioctadec-11-enoylglycerol + Diphosphate | cytosol | 2.7.7.41 | AN926_RS03535 | -
anteisopentadecanoyl-glycerol-3-phosphate O-acyltransferase | fa4coa,Anteiso-C15:0 CoA Anteisopentadecanoyl-CoA + Glycerol 3-phosphate + proton → 1-anteisopentadecanoyl-sn-glycerol 3-phosphate (12-methyl-tetradecanoyl, anteiso-C15) + Coenzyme A | cytosol | 2.3.1.15 | AN926_RS07300 and (AN926_RS10495 or AN926_RS06720) | -
anteisopentadecanoyl-1-acylglycerol-3-phosphate O-acyltransferase | 1-anteisopentadecanoyl-sn-glycerol 3-phosphate (12-methyl-tetradecanoyl, anteiso-C15) + fa4coa,Anteiso-C15:0 CoA Anteisopentadecanoyl-CoA → Coenzyme A + proton + 1,2-dianteisopentadecanoyl-sn-glycerol 3-phosphate (12-methyl-tetradecanoyl, anteiso-C15) | cytosol | 2.3.1.51 | AN926_RS11870 | -
anteisopentadecanoyl-phosphatidate cytidylyltransferase | CTP + proton + 1,2-dianteisopentadecanoyl-sn-glycerol 3-phosphate (12-methyl-tetradecanoyl, anteiso-C15) → CDP-1,2-dianteisopentadecanoylglycerol (12-methyl-tetradecanoyl, anteiso-C15) + Diphosphate | cytosol | 2.7.7.41 | AN926_RS03535 | -
anteisoheptadecanoyl-glycerol-3-phosphate O-acyltransferase | fa12coa,Anteiso-C17:0 CoA Anteisoheptadecanoyl-CoA + Glycerol 3-phosphate → 1-anteisoheptadecanoyl-sn-glycerol 3-phosphate (14-methyl-hexadecanoyl, anteiso-C17) + Coenzyme A | cytosol | 2.3.1.15 | (AN926_RS10495 or AN926_RS06720) and AN926_RS07300 | -
anteisoheptadecanoyl-1-acylglycerol-3-phosphate O-acyltransferase | 1-anteisoheptadecanoyl-sn-glycerol 3-phosphate (14-methyl-hexadecanoyl, anteiso-C17) + fa12coa,Anteiso-C17:0 CoA Anteisoheptadecanoyl-CoA → Coenzyme A + 1,2-dianteisoheptadecanoyl-sn-glycerol 3-phosphate (14-methyl-hexadecanoyl, anteiso-C17) | cytosol | 2.3.1.51 | AN926_RS11870 | -
anteisoheptadecanoyl-phosphatidate cytidylyltransferase | CTP + proton + 1,2-dianteisoheptadecanoyl-sn-glycerol 3-phosphate (14-methyl-hexadecanoyl, anteiso-C17) → CDP-1,2-dianteisoheptadecanoylglycerol (14-methyl-hexadecanoyl, anteiso-C17) + Diphosphate | cytosol | 2.7.7.41 | AN926_RS03535 | -
anteisoheptadecanoyl-CDPdiacylglycerolsn-glycerol-3-phosphate 3-phosphatidyltransferase | CDP-1,2-dianteisoheptadecanoylglycerol (14-methyl-hexadecanoyl, anteiso-C17) + Glycerol 3-phosphate → CMP + proton + Phosphatidylglycerophosphate (14-methyl-hexadecanoyl, anteiso-C17) | cytosol | 2.7.8.5 | - | -
anteisoheptadecanoyl-Phosphatidylglycerophosphate phosphohydrolase | Water + Phosphatidylglycerophosphate (14-methyl-hexadecanoyl, anteiso-C17) → Phosphatidylglycerol (14-methyl-hexadecanoyl, anteiso-C17) + hydrogenphosphate | cytosol | 3.1.3.27 | - | -
anteisoheptadecanoyl-CDPdiacylglycerol-serine O-phosphatidyltransferase | CDP-1,2-dianteisoheptadecanoylglycerol (14-methyl-hexadecanoyl, anteiso-C17) + L-serine → CMP + proton + Phosphatidylserine (14-methyl-hexadecanoyl, anteiso-C17) | cytosol | 2.7.8.8 | - | -
anteisoheptadecanoyl-phosphatidylserine decarboxylase | proton + Phosphatidylserine (14-methyl-hexadecanoyl, anteiso-C17) → Carbon dioxide + Phosphatidylethanolamine (14-methyl-hexadecanoyl, anteiso-C17) | cytosol | 4.1.1.65 | - | -
isotetradecanoyl-glycerol-3-phosphate O-acyltransferase | Glycerol 3-phosphate + proton + fa1coa,Iso-C14:0 CoA Isotetradecanoyl-CoA → 1-isotetradecanoyl-sn-glycerol 3-phosphate (12-methyl-tridecanoyl, iso-C14) + Coenzyme A | cytosol | 2.3.1.15 | (AN926_RS10495 or AN926_RS06720) and AN926_RS07300 | -
isotetradecanoyl-1-acylglycerol-3-phosphate O-acyltransferase | 1-isotetradecanoyl-sn-glycerol 3-phosphate (12-methyl-tridecanoyl, iso-C14) + fa1coa,Iso-C14:0 CoA Isotetradecanoyl-CoA → Coenzyme A + proton + 1,2-diisotetradecanoyl-sn-glycerol 3-phosphate (12-methyl-tridecanoyl, iso-C14) | cytosol | 2.3.1.51 | AN926_RS11870 | -
isotetradecanoyl-phosphatidate cytidylyltransferase | CTP + proton + 1,2-diisotetradecanoyl-sn-glycerol 3-phosphate (12-methyl-tridecanoyl, iso-C14) → CDP-1,2-diisotetradecanoylglycerol (12-methyl-tridecanoyl, iso-C14) + Diphosphate | cytosol | 2.7.7.41 | AN926_RS03535 | -
isopentadecanoyl-glycerol-3-phosphate O-acyltransferase | Glycerol 3-phosphate + proton + fa3coa,Iso-C15:0 CoA Isopentadecanoyl-CoA → 1-isopentadecanoyl-sn-glycerol 3-phosphate (13-methyl-tetradecanoyl, iso-C15) + Coenzyme A | cytosol | 2.3.1.15 | (AN926_RS10495 or AN926_RS06720) and AN926_RS07300 | -
isopentadecanoyl-1-acylglycerol-3-phosphate O-acyltransferase | 1-isopentadecanoyl-sn-glycerol 3-phosphate (13-methyl-tetradecanoyl, iso-C15) + fa3coa,Iso-C15:0 CoA Isopentadecanoyl-CoA → Coenzyme A + proton + 1,2-diisopentadecanoyl-sn-glycerol 3-phosphate (13-methyl-tetradecanoyl, iso-C15) | cytosol | 2.3.1.51 | AN926_RS11870 | -
isopentadecanoyl-phosphatidate cytidylyltransferase | CTP + proton + 1,2-diisopentadecanoyl-sn-glycerol 3-phosphate (13-methyl-tetradecanoyl, iso-C15) → CDP-1,2-diisopentadecanoylglycerol (13-methyl-tetradecanoyl, iso-C15) + Diphosphate | cytosol | 2.7.7.41 | AN926_RS03535 | -
isohexadecanoyl-glycerol-3-phosphate O-acyltransferase | Glycerol 3-phosphate + proton + fa6coa,Iso-C16:0 CoA Isohexadecanoyl-CoA → 1-isohexadecanoyl-sn-glycerol 3-phosphate (14-methyl-pentadecanoyl, iso-C16) + Coenzyme A | cytosol | 2.3.1.15 | (AN926_RS06720 or AN926_RS10495) and AN926_RS07300 | -
isohexadecanoyl-1-acylglycerol-3-phosphate O-acyltransferase | 1-isohexadecanoyl-sn-glycerol 3-phosphate (14-methyl-pentadecanoyl, iso-C16) + fa6coa,Iso-C16:0 CoA Isohexadecanoyl-CoA → Coenzyme A + proton + 1,2-diisohexadecanoyl-sn-glycerol 3-phosphate (14-methyl-pentadecanoyl, iso-C16) | cytosol | 2.3.1.51 | AN926_RS11870 | -
isohexadecanoyl-phosphatidate cytidylyltransferase | CTP + proton + 1,2-diisohexadecanoyl-sn-glycerol 3-phosphate (14-methyl-pentadecanoyl, iso-C16) → CDP-1,2-diisohexadecanoylglycerol (14-methyl-pentadecanoyl, iso-C16) + Diphosphate | cytosol | 2.7.7.41 | AN926_RS03535 | -
isoheptadecanoyl-glycerol-3-phosphate O-acyltransferase | Glycerol 3-phosphate + fa11coa, Iso-C17:0 CoA Isoheptadecanoyl-CoA → 1-isoheptadecanoyl-sn-glycerol 3-phosphate (15-methyl-hexadecanoyl, iso-C17) + Coenzyme A | cytosol | 2.3.1.15 | (AN926_RS10495 or AN926_RS06720) and AN926_RS07300 | -
isoheptadecanoyl-1-acylglycerol-3-phosphate O-acyltransferase | 1-isoheptadecanoyl-sn-glycerol 3-phosphate (15-methyl-hexadecanoyl, iso-C17) + fa11coa, Iso-C17:0 CoA Isoheptadecanoyl-CoA → Coenzyme A + 1,2-diisoheptadecanoyl-sn-glycerol 3-phosphate (15-methyl-hexadecanoyl, iso-C17) | cytosol | 2.3.1.51 | AN926_RS11870 | -
isoheptadecanoyl-phosphatidate cytidylyltransferase | CTP + proton + 1,2-diisoheptadecanoyl-sn-glycerol 3-phosphate (15-methyl-hexadecanoyl, iso-C17) → CDP-1,2-diisoheptadecanoylglycerol (15-methyl-hexadecanoyl, iso-C17) + Diphosphate | cytosol | 2.7.7.41 | AN926_RS03535 | -
isoheptadecanoyl-CDPdiacylglycerolsn-glycerol-3-phosphate 3-phosphatidyltransferase | CDP-1,2-diisoheptadecanoylglycerol (15-methyl-hexadecanoyl, iso-C17) + Glycerol 3-phosphate → CMP + proton + Phosphatidylglycerophosphate (15-methyl-hexadecanoyl, iso-C17) | cytosol | 2.7.8.5 | - | -
isoheptadecanoyl-Phosphatidylglycerophosphate phosphohydrolase | Water + Phosphatidylglycerophosphate (15-methyl-hexadecanoyl, iso-C17) → Phosphatidylglycerol (15-methyl-hexadecanoyl, iso-C17) + hydrogenphosphate | cytosol | 3.1.3.27 | - | -
isoheptadecanoyl-CDPdiacylglycerol-serine O-phosphatidyltransferase | CDP-1,2-diisoheptadecanoylglycerol (15-methyl-hexadecanoyl, iso-C17) + L-serine → CMP + proton + Phosphatidylserine (15-methyl-hexadecanoyl, iso-C17) | cytosol | 2.7.8.8 | - | -
isoheptadecanoyl-phosphatidylserine decarboxylase | proton + Phosphatidylserine (15-methyl-hexadecanoyl, iso-C17) → Carbon dioxide + Phosphatidylethanolamine (15-methyl-hexadecanoyl, iso-C17) | cytosol | 4.1.1.65 | - | -
glycerol-3-phosphate cytidylyltransferase | CTP + Glycerol 3-phosphate + proton → CDPglycerol + Diphosphate | cytosol | 2.7.7.39 | - | -
Glycerol-3-Phosphate Dehydrogenase (NAD) | Glycerol 3-phosphate + Nicotinamide adenine dinucleotide ⇌ Dihydroxyacetone phosphate + proton + Nicotinamide adenine dinucleotide - reduced | cytosol | 1.1.1.94 | - | -
Alkaline Phosphatase | Dihydroxyacetone phosphate + Water → glycerone + hydrogenphosphate | cytosol | 3.1.3.1 | AN926_RS04060 | -
Phosphatidylserine syntase (n-C18:0) | CDP-1,2-dioctadecanoylglycerol + L-serine → CMP + proton + phosphatidylserine (dioctadecanoyl, n-C18:0) | cytosol | 2.7.8.8 | - | -
Phosphatidylserine decarboxylase (n-C18:0) | proton + phosphatidylserine (dioctadecanoyl, n-C18:0) → Carbon dioxide + phosphatidylethanolamine (dioctadecanoyl, n-C18:0) | cytosol | 4.1.1.65 | - | -
diacylglycerol kinase (n-C12:0) | 1,2-Diacyl-sn-glycerol (didodecanoyl, n-C12:0) + ATP → ADP + proton + 1,2-didodecanoyl-sn-glycerol 3-phosphate | cytosol | 2.7.1.107 | AN926_RS10585 | -
diacylglycerol kinase (n-C14:0) | 1,2-Diacyl-sn-glycerol (ditetradecanoyl, n-C14:0) + ATP → ADP + proton + 1,2-ditetradecanoyl-sn-glycerol 3-phosphate | cytosol | 2.7.1.107 | AN926_RS10585 | -
diacylglycerol kinase (n-C14:1) | 1,2-Diacyl-sn-glycerol (ditetradec-7-enoyl, n-C14:1) + ATP → ADP + proton + 1,2-ditetradec-7-enoyl-sn-glycerol 3-phosphate | cytosol | 2.7.1.107 | AN926_RS10585 | -
diacylglycerol kinase (n-C16:0) | 1,2-Diacyl-sn-glycerol (dihexadecanoyl, n-C16:0) + ATP → ADP + proton + 1,2-dihexadecanoyl-sn-glycerol 3-phosphate | cytosol | 2.7.1.107 | AN926_RS10585 | -
diacylglycerol kinase (n-C16:1) | 1,2-Diacyl-sn-glycerol (dihexadec-9-enoyl, n-C16:1) + ATP → ADP + proton + 1,2-dihexadec-9-enoyl-sn-glycerol 3-phosphate | cytosol | 2.7.1.107 | AN926_RS10585 | -
diacylglycerol kinase (n-C18:0) | 1,2-Diacyl-sn-glycerol (dioctadecanoyl, n-C18:0) + ATP → ADP + proton + 1,2-dioctadecanoyl-sn-glycerol 3-phosphate | cytosol | 2.7.1.107 | AN926_RS10585 | -
diacylglycerol kinase (n-C18:1) | 1,2-Diacyl-sn-glycerol (dioctadec-11-enoyl, n-C18:1) + ATP → ADP + proton + 1,2-dioctadec-11-enoyl-sn-glycerol 3-phosphate | cytosol | 2.7.1.107 | AN926_RS10585 | -
Glycerophosphodiester Phosphodiesterase (Glycerophosphocholine) | sn-Glycero-3-phosphocholine + Water → Choline + Glycerol 3-phosphate + proton | cytosol | 3.1.4.2, 3.1.4.46 | AN926_RS07685 | -
Glycerophosphodiester phosphodiesterase (Glycerophosphoethanolamine) | sn-Glycero-3-phosphoethanolamine + Water → Ethanolamine + Glycerol 3-phosphate + proton | cytosol | 3.1.4.46 | AN926_RS07685 | -
Glycerophosphodiester phosphodiesterase (Glycerophosphoglycerol) | Glycerophosphoglycerol + Water → Glycerol 3-phosphate + Glycerol + proton | cytosol | 3.1.4.46 | AN926_RS07685 | -
anteisoheptadecanoyl-Diacylglycerol kinase | 1,2-Dianteisoheptadecanoyl-sn-glycerol + ATP → ADP + proton + 1,2-dianteisoheptadecanoyl-sn-glycerol 3-phosphate (14-methyl-hexadecanoyl, anteiso-C17) | cytosol | 2.7.1.107 | AN926_RS10585 | -
anteisopentadecanoyl-Diacylglycerol kinase | 1,2-Dianteisopentadecanoyl-sn-glycerol + ATP → ADP + proton + 1,2-dianteisopentadecanoyl-sn-glycerol 3-phosphate (12-methyl-tetradecanoyl, anteiso-C15) | cytosol | 2.7.1.107 | AN926_RS10585 | -
isoheptadecanoyl-Diacylglycerol kinase | 1,2-Diisoheptadecanoyl-sn-glycerol + ATP → ADP + proton + 1,2-diisoheptadecanoyl-sn-glycerol 3-phosphate (15-methyl-hexadecanoyl, iso-C17) | cytosol | 2.7.1.107 | AN926_RS10585 | -
isohexadecanoyl-Diacylglycerol kinase | 1,2-Diisohexadecanoyl-sn-glycerol + ATP → ADP + proton + 1,2-diisohexadecanoyl-sn-glycerol 3-phosphate (14-methyl-pentadecanoyl, iso-C16) | cytosol | 2.7.1.107 | AN926_RS10585 | -
isopentadecanoyl-Diacylglycerol kinase | 1,2-Diisopentadecanoyl-sn-glycerol + ATP → ADP + proton + 1,2-diisopentadecanoyl-sn-glycerol 3-phosphate (13-methyl-tetradecanoyl, iso-C15) | cytosol | 2.7.1.107 | AN926_RS10585 | -
isotetradecanoyl-Diacylglycerol kinase | 1,2-Diisotetradecanoyl-sn-glycerol + ATP → ADP + proton + 1,2-diisotetradecanoyl-sn-glycerol 3-phosphate (12-methyl-tridecanoyl, iso-C14) | cytosol | 2.7.1.107 | AN926_RS10585 | -

Subsystem: Glycerophospholipid metabolism